Carbon metabolism - Streptococcus pneumoniae P1031 (serotype 1)
KEGG pathway spp01200
Organism: Streptococcus pneumoniae P1031 (serotype 1) (Prokaryotes > Bacteria > Bacilli > Streptococcus)
Projected from a reference pathway through KEGG orthologs, so not all of it need apply to this organism.
Class: Pathway map

Carbon metabolism is the most basic aspect of life. This map presents an overall view of central carbon metabolism, where the number of carbons is shown for each compound denoted by a circle, excluding a cofactor (CoA, CoM, THF, or THMPT) that is replaced by an asterisk. The map contains carbon utilization pathways of glycolysis (map00010), pentose phosphate pathway (map00030), and citrate cycle (map00020), and six known carbon fixation pathways (map00710 and map00720) as well as some pathways of methane metabolism (map00680). The six carbon fixation pathways are: (1) reductive pentose phosphate cycle (Calvin cycle) in plants and cyanobacteria that perform oxygenic photosynthesis, (2) reductive citrate cycle in photosynthetic green sulfur bacteria and some chemolithoautotrophs, (3) 3-hydroxypropionate bi-cycle in photosynthetic green nonsulfur bacteria, two variants of 4-hydroxybutyrate pathways in Crenarchaeota called (4) hydroxypropionate-hydroxybutyrate cycle and (5) dicarboxylate-hydroxybutyrate cycle, and (6) reductive acetyl-CoA pathway in methanogenic bacteria.

Glycolysis (Embden-Meyerhof pathway), glucose => pyruvate (module M00001, complete in this genome)
Step 1: alpha-D-Glucose => alpha-D-Glucose 6-phosphate. ATP + alpha-D-Glucose <=> ADP + alpha-D-Glucose 6-phosphate (R01786, EC 2.7.1.2). Catalysed by glucokinase: SPP_0689.
Step 2: alpha-D-Glucose 6-phosphate <=> D-Fructose 6-phosphate (R13199, EC 5.3.1.9). Catalysed by glucose-6-phosphate isomerase: pgi (SPP_2125).
Step 3: D-Fructose 6-phosphate => D-Fructose 1,6-bisphosphate. ATP + D-Fructose 6-phosphate <=> ADP + D-Fructose 1,6-bisphosphate (R00756, EC 2.7.1.11). Catalysed by 6-phosphofructokinase 1: pfkA (SPP_0904).
Step 4: D-Fructose 1,6-bisphosphate <=> Glycerone phosphate + D-Glyceraldehyde 3-phosphate (R01068, EC 4.1.2.13). Catalysed by fructose-bisphosphate aldolase, class II: fba (SPP_0619).
Step 5: Glycerone phosphate <=> D-Glyceraldehyde 3-phosphate. D-Glyceraldehyde 3-phosphate <=> Glycerone phosphate (R01015, EC 5.3.1.1). Catalysed by triosephosphate isomerase (TIM): tpiA (SPP_1597).
Step 6: D-Glyceraldehyde 3-phosphate <=> 3-Phospho-D-glyceroyl phosphate. D-Glyceraldehyde 3-phosphate + Orthophosphate + NAD+ <=> 3-Phospho-D-glyceroyl phosphate + NADH + H+ (R01061, EC 1.2.1.12). Catalysed by glyceraldehyde 3-phosphate dehydrogenase (phosphorylating): gap (SPP_2050).
Step 7: 3-Phospho-D-glyceroyl phosphate <=> 3-Phospho-D-glycerate. ATP + 3-Phospho-D-glycerate <=> ADP + 3-Phospho-D-glyceroyl phosphate (R01512, EC 2.7.2.3). Catalysed by phosphoglycerate kinase: pgk (SPP_0521).
Step 8: 3-Phospho-D-glycerate <=> 2-Phospho-D-glycerate. 2-Phospho-D-glycerate <=> 3-Phospho-D-glycerate (R01518, EC 5.4.2.11). Catalysed by 2,3-bisphosphoglycerate-dependent phosphoglycerate mutase: SPP_1674.
Step 9: 2-Phospho-D-glycerate <=> Phosphoenolpyruvate. 2-Phospho-D-glycerate <=> Phosphoenolpyruvate + H2O (R00658, EC 4.2.1.11). Catalysed by enolase 1/2/3: eno (SPP_1133).
Step 10: Phosphoenolpyruvate => Pyruvate. ATP + Pyruvate <=> ADP + Phosphoenolpyruvate (R00200, EC 2.7.1.40). Catalysed by pyruvate kinase: pyk (SPP_0905).

Pentose phosphate pathway, oxidative phase, glucose-6P => ribulose-5P (module M00006, complete in this genome)
Step 1: beta-D-Glucose 6-phosphate => D-Glucono-1,5-lactone 6-phosphate. beta-D-Glucose 6-phosphate + NADP+ <=> D-Glucono-1,5-lactone 6-phosphate + NADPH + H+ (R02736, EC 1.1.1.363, 1.1.1.49). Catalysed by glucose-6-phosphate 1-dehydrogenase: zwf (SPP_1280). Alternatively: beta-D-Glucose 6-phosphate + NAD+ <=> D-Glucono-1,5-lactone 6-phosphate + NADH + H+ (R10907, EC 1.1.1.363). Catalysed by glucose-6-phosphate 1-dehydrogenase: zwf.
Step 2: D-Glucono-1,5-lactone 6-phosphate => 6-Phospho-D-gluconate. D-Glucono-1,5-lactone 6-phosphate + H2O <=> 6-Phospho-D-gluconate (R02035, EC 3.1.1.31). Catalysed by 6-phosphogluconolactonase: SPP_1525.
Step 3: 6-Phospho-D-gluconate => D-Ribulose 5-phosphate. 6-Phospho-D-gluconate + NADP+ <=> D-Ribulose 5-phosphate + CO2 + NADPH + H+ (R01528, EC 1.1.1.44). Catalysed by 6-phosphogluconate dehydrogenase: gnd (SPP_0413). Alternatively: 6-Phospho-D-gluconate + NAD+ <=> D-Ribulose 5-phosphate + CO2 + NADH + H+ (R10221, EC 1.1.1.343). Catalysed by 6-phosphogluconate dehydrogenase: gnd.

Cysteine biosynthesis, serine => cysteine (module M00021, complete in this genome)
Step 1: L-Serine => O-Acetyl-L-serine. L-Serine + Acetyl-CoA <=> O-Acetyl-L-serine + CoA (R00586, EC 2.3.1.30). Catalysed by serine O-acetyltransferase: cysE (SPP_0606).
Step 2: O-Acetyl-L-serine + Hydrogen sulfide => L-Cysteine. O-Acetyl-L-serine + Hydrogen sulfide <=> L-Cysteine + Acetate (R00897, EC 2.5.1.47). Catalysed by cysteine synthase: cysK (SPP_2263).

Phosphate acetyltransferase-acetate kinase pathway, acetyl-CoA => acetate (module M00579, complete in this genome)
Step 1: Acetyl-CoA <=> Acetyl phosphate. Acetyl-CoA + Orthophosphate <=> CoA + Acetyl phosphate (R00230, EC 2.3.1.8). Catalysed by phosphate acetyltransferase: pta (SPP_1105).
Step 2: Acetyl phosphate <=> Acetate. ATP + Acetate <=> ADP + Acetyl phosphate (R00315, EC 2.7.2.1). Catalysed by acetate kinase: ackA (SPP_2080).

Pentose phosphate pathway (Pentose phosphate cycle) (module M00004, partly present)
Step 1: beta-D-Glucose 6-phosphate => D-Glucono-1,5-lactone 6-phosphate. Reaction R02736 (zwf), as in step 1 of module M00006. Alternatively: Reaction R10907 (zwf), as in step 1 of module M00006.
Step 2: D-Glucono-1,5-lactone 6-phosphate => 6-Phospho-D-gluconate. Reaction R02035 (SPP_1525), as in step 2 of module M00006.
Step 3: 6-Phospho-D-gluconate => D-Ribulose 5-phosphate. Reaction R01528 (gnd), as in step 3 of module M00006. Alternatively: Reaction R10221 (gnd), as in step 3 of module M00006.
Step 4: D-Ribulose 5-phosphate <=> D-Xylulose 5-phosphate (R01529, EC 5.1.3.1). Catalysed by ribulose-phosphate 3-epimerase: rpe (SPP_2003).
Step 5: From the product of step 3: D-Ribulose 5-phosphate <=> D-Ribose 5-phosphate. D-Ribose 5-phosphate <=> D-Ribulose 5-phosphate (R01056, EC 5.3.1.6). Catalysed by ribose 5-phosphate isomerase A: rpiA (SPP_0834).
Step 6: D-Ribose 5-phosphate + D-Xylulose 5-phosphate <=> Sedoheptulose 7-phosphate + D-Glyceraldehyde 3-phosphate. Sedoheptulose 7-phosphate + D-Glyceraldehyde 3-phosphate <=> D-Ribose 5-phosphate + D-Xylulose 5-phosphate (R01641, EC 2.2.1.1). Catalysed by transketolase: tkt1 (SPP_1637), tkt2 (SPP_2066), SPP_2183, SPP_2184.
Step 7: Sedoheptulose 7-phosphate + D-Glyceraldehyde 3-phosphate <=> D-Erythrose 4-phosphate + D-Fructose 6-phosphate. Reaction R08575. No gene is listed for this step.
Step 8: D-Erythrose 4-phosphate + D-Xylulose 5-phosphate <=> D-Fructose 6-phosphate + D-Glyceraldehyde 3-phosphate. D-Fructose 6-phosphate + D-Glyceraldehyde 3-phosphate <=> D-Erythrose 4-phosphate + D-Xylulose 5-phosphate (R01067, EC 2.2.1.1). Catalysed by transketolase: tkt1, tkt2, SPP_2183, SPP_2184.
Step 9: D-Fructose 6-phosphate <=> alpha-D-Glucose 6-phosphate. Reaction R13199 (pgi), as in step 2 of module M00001.
Step 10: alpha-D-Glucose 6-phosphate <=> beta-D-Glucose 6-phosphate (R02739, EC 5.3.1.9). Catalysed by glucose-6-phosphate isomerase: pgi.

Semi-phosphorylative Entner-Doudoroff pathway, gluconate => glycerate-3P (module M00308, partly present)
Step 1: D-Gluconic acid => 2-Dehydro-3-deoxy-D-gluconate. Reaction R01538. No gene is listed for this step.
Step 2: 2-Dehydro-3-deoxy-D-gluconate => 2-Dehydro-3-deoxy-6-phospho-D-gluconate. ATP + 2-Dehydro-3-deoxy-D-gluconate <=> ADP + 2-Dehydro-3-deoxy-6-phospho-D-gluconate (R01541, EC 2.7.1.45). Catalysed by 2-dehydro-3-deoxygluconokinase: SPP_0353.
Step 3: 2-Dehydro-3-deoxy-6-phospho-D-gluconate <=> D-Glyceraldehyde 3-phosphate + Pyruvate (R05605, EC 4.1.2.14). Catalysed by 2-dehydro-3-deoxyphosphogluconate aldolase / (4S)-4-hydroxy-2-oxoglutarate aldolase: SPP_0352.
Step 4: D-Glyceraldehyde 3-phosphate <=> 3-Phospho-D-glyceroyl phosphate. Reaction R01061 (gap), as in step 6 of module M00001.
Step 5: 3-Phospho-D-glyceroyl phosphate <=> 3-Phospho-D-glycerate. Reaction R01512 (pgk), as in step 7 of module M00001.

Further reactions
  Acetyl-CoA => Malonyl-CoA. ATP + Acetyl-CoA + HCO3- <=> ADP + Orthophosphate + Malonyl-CoA (R00742, EC 6.4.1.2). Catalysed by acetyl-CoA carboxylase, biotin carboxylase subunit: accC (SPP_0456); acetyl-CoA carboxylase carboxyl transferase subunit alpha: accA (SPP_0458); acetyl-CoA carboxylase carboxyl transferase subunit beta: accD (SPP_0457); acetyl-CoA carboxylase biotin carboxyl carrier protein: accB (SPP_0454).
  Phosphoenolpyruvate => Oxaloacetate. Orthophosphate + Oxaloacetate <=> H2O + Phosphoenolpyruvate + CO2 (R00345, EC 4.1.1.31). Catalysed by phosphoenolpyruvate carboxylase: ppc (SPP_1074).
  D-Erythrose 4-phosphate + Glycerone phosphate => Sedoheptulose 1,7-bisphosphate. Sedoheptulose 1,7-bisphosphate <=> Glycerone phosphate + D-Erythrose 4-phosphate (R01829, EC 4.1.2.13). Catalysed by fructose-bisphosphate aldolase, class II: fba.
  Glycine => L-Serine. 5,10-Methylenetetrahydrofolate + Glycine + H2O <=> Tetrahydrofolate + L-Serine (R00945, EC 2.1.2.1). Catalysed by glycine hydroxymethyltransferase: glyA (SPP_1030).
  Glycine => Ammonia. Glycine + Tetrahydrofolate + NAD+ <=> 5,10-Methylenetetrahydrofolate + Ammonia + CO2 + NADH + H+ (R01221, EC 1.4.1.27). Catalysed by dihydrolipoyl dehydrogenase: lpdA (SPP_1204).
  Formate + Tetrahydrofolate => 10-Formyltetrahydrofolate. Tetrahydrofolate + Formate + ATP <=> ADP + Orthophosphate + 10-Formyltetrahydrofolate (R00943, EC 6.3.4.3). Catalysed by formate--tetrahydrofolate ligase: fhs (SPP_1267).
  10-Formyltetrahydrofolate => 5,10-Methenyltetrahydrofolate. 5,10-Methenyltetrahydrofolate + H2O <=> 10-Formyltetrahydrofolate + H+ (R01655, EC 3.5.4.9). Catalysed by methylenetetrahydrofolate dehydrogenase (NADP+) / methenyltetrahydrofolate cyclohydrolase: SPP_0832.
  5,10-Methenyltetrahydrofolate => 5,10-Methylenetetrahydrofolate. 5,10-Methylenetetrahydrofolate + NADP+ <=> 5,10-Methenyltetrahydrofolate + NADPH (R01220, EC 1.5.1.5). Catalysed by methylenetetrahydrofolate dehydrogenase (NADP+) / methenyltetrahydrofolate cyclohydrolase: SPP_0832.
  5,10-Methylenetetrahydrofolate => 5-Methyltetrahydrofolate. 5-Methyltetrahydrofolate + NAD+ <=> 5,10-Methylenetetrahydrofolate + NADH + H+ (R07168, EC 1.5.1.54). Catalysed by methylenetetrahydrofolate reductase (NADH): metF (SPP_0603).
  Dihydrolipoylprotein => Lipoylprotein. Dihydrolipoylprotein + NAD+ <=> Lipoylprotein + NADH + H+ (R03815, EC 1.8.1.4). Catalysed by dihydrolipoyl dehydrogenase: lpdA.
  D-Ribose 5-phosphate <=> 5-Phospho-alpha-D-ribose 1-diphosphate. ATP + D-Ribose 5-phosphate <=> AMP + 5-Phospho-alpha-D-ribose 1-diphosphate (R01049, EC 2.7.6.1). Catalysed by ribose-phosphate pyrophosphokinase: SPP_0092, SPP_1100.
  Pyruvate => Acetyl-CoA. Pyruvate + CoA + NAD+ <=> Acetyl-CoA + CO2 + NADH + H+ (R00209, EC 1.2.1.104). Catalysed by pyruvate dehydrogenase E1 component subunit alpha: SPP_1207; pyruvate dehydrogenase E1 component subunit beta: SPP_1206; dihydrolipoyl dehydrogenase: lpdA; pyruvate dehydrogenase E2 component (dihydrolipoyllysine-residue acetyltransferase): SPP_1205.
  D-Glyceraldehyde 3-phosphate => 3-Phospho-D-glycerate. D-Glyceraldehyde 3-phosphate + NADP+ + H2O <=> 3-Phospho-D-glycerate + NADPH + H+ (R01058, EC 1.2.1.9). Catalysed by glyceraldehyde-3-phosphate dehydrogenase (NADP+): SPP_1125.
  2-Oxoglutarate => Succinyl-CoA. 2-Oxoglutarate + CoA + NAD+ <=> Succinyl-CoA + CO2 + NADH + H+ (R08549, EC 1.2.1.105). Catalysed by dihydrolipoyl dehydrogenase: lpdA.
  alpha-D-Glucose 6-phosphate <=> beta-D-Fructose 6-phosphate (R02740, EC 5.3.1.9). Catalysed by glucose-6-phosphate isomerase: pgi.
  L-Serine => Ammonia + Pyruvate. L-Serine <=> Pyruvate + Ammonia (R00220, EC 4.3.1.17, 4.3.1.19). Catalysed by L-serine dehydratase: sdaAA (SPP_0165), sdaAB (SPP_0166); threonine dehydratase: ilvA (SPP_0480).
  Ammonia => Carbamoyl phosphate. ATP + Ammonia + HCO3- <=> ADP + Carbamoyl phosphate + H2O (R00150, EC 2.7.2.2). Catalysed by carbamate kinase: arcC (SPP_2201).

Modules complete in this genome
  Cysteine biosynthesis, serine => cysteine (M00021)
  Glycolysis, core module involving three-carbon compounds (M00002)
  PRPP biosynthesis, ribose-5P => PRPP (M00005)
  Pentose phosphate pathway, oxidative phase, glucose-6P => ribulose-5P (M00006)
  Glycolysis (Embden-Meyerhof pathway), glucose => pyruvate (M00001)
  Phosphate acetyltransferase-acetate kinase pathway, acetyl-CoA => acetate (M00579)
  Pyruvate oxidation, pyruvate => acetyl-CoA (M00307)
